Carbapenem biosynthesis - Sinorhizobium sp. RAC02
KEGG pathway six00332
Organism: Sinorhizobium sp. RAC02 (Prokaryotes > Bacteria > Alphaproteobacteria > Sinorhizobium)
Genes are placed on KEGG's reference pathway by orthology. The organism may not use every step.
Class: Metabolism > Biosynthesis of other secondary metabolites

[Reactions]
L-Glutamate => L-Glutamyl 5-phosphate. ATP + L-Glutamate <=> ADP + L-Glutamyl 5-phosphate (R00239, EC 2.7.2.11). Catalysed by glutamate 5-kinase: proB (BSY16_3219).
L-Glutamyl 5-phosphate => L-Glutamate 5-semialdehyde. L-Glutamate 5-semialdehyde + Orthophosphate + NADP+ <=> L-Glutamyl 5-phosphate + NADPH + H+ (R03313, EC 1.2.1.41). Catalysed by glutamate-5-semialdehyde dehydrogenase: proA (BSY16_3218).
